One subsystem of Gut microbiome atlas model msp_0182, a genome-scale metabolic model of Firmicutes bacterium CAG:424 (metagenomic species pangenome msp_0182): 10 reactions.
The model file names no subsystems; reactions are grouped by the subsystem or pathway that their identifiers have in BiGG, VMH, KEGG or MetaCyc, so a group may be only a fragment of its pathway.

- 2-Oxoglutarate + L-Tyrosine <-> L-Glutamate + p-hydroxyphenylpyruvate in the cytosol. L-Tyrosine:2-oxoglutarate aminotransferase (EC 2.6.1.1, 2.6.1.1, 2.6.1.9, 2.6.1.5, 2.6.1.57, 2.6.1.9), no gene assigned.
- S-Adenosyl-L-methionine + 2-Octaprenyl-6-hydroxyphenol -> S-Adenosyl-homocysteine + H+ + 2-Octaprenyl-6-methoxyphenol in the cytosol. 2-octaprenyl-6-hydroxyphenol methylase (EC 2.1.1.64), no gene assigned.
- S-Adenosyl-L-methionine + 2-Octaprenyl-3-methyl-5-hydroxy-6-methoxy-1,4-benzoquinone <-> S-Adenosyl-homocysteine + Ubiquinone-8 in the cytosol. 3-demethylubiquinone-9 3-o-methyltransferase (EC 2.1.1.64), no gene assigned.
- S-Adenosyl-L-methionine + 3-Polyprenylcatechol <-> S-Adenosyl-homocysteine + 2-Polyprenyl-6-methoxyphenol in the cytosol. S-adenosyl-L-methionine:3-polyprenylcatechol 1-O-methyltransferase (EC 2.1.1.-), no gene assigned.
- S-Adenosyl-L-methionine + 2-Octaprenyl-6-methoxy-1,4-benzoquinone -> S-Adenosyl-homocysteine + H+ + 2-Octaprenyl-3-methyl-6-methoxy-1,4-benzoquinone in the cytosol. rxn03397 (EC 2.1.1.-), no gene assigned.
- S-Adenosyl-L-methionine + Demethylphylloquinone -> S-Adenosyl-homocysteine + H+ + Vitamin K1 in the cytosol. rxn04674 (EC 2.1.1.-), no gene assigned.
- S-Adenosyl-L-methionine + gamma-Tocopherol -> S-Adenosyl-homocysteine + H+ + Vitamin E in the cytosol. S-adenosyl-L-methionine:gamma-tocopherol 5-O-methyltransferase (EC 2.1.1.95), no gene assigned.
- S-Adenosyl-L-methionine + H+ + 2dmmq7 -> S-Adenosyl-homocysteine + mql7 in the cytosol. s-adenosylmethione:2-demethylmenaquinol methyltransferase (EC 2.1.1.-), no gene assigned.
- S-Adenosyl-L-methionine + delta-Tocopherol -> S-Adenosyl-homocysteine + H+ + beta-Tocopherol in the cytosol. rxn07335 (EC 2.1.1.95), no gene assigned.
- 2-Succinyl-5-enolpyruvyl-6-hydroxy-3-cyclohexene-1-carboxylate -> Pyruvate + SHCHC in the cytosol. 2-succinyl-6-hydroxy-2,4-cyclohexadiene-1-carboxylate synthase (EC 4.2.99.20), no gene assigned.

Subsystem: Ubiquinone and other terpenoid-quinone biosynthesis